AGORA2 Staphylococcus aureus subsp aureus CIGC340D: Histidine metabolism
Organism: Staphylococcus aureus subsp aureus CIGC340D
17 reactions and 17 genes.

reaction | equation | compartment | EC | gene rule | PMID
ATP phosphoribosyltransferase | ATP + 5-Phospho-alpha-D-ribose 1-diphosphate -> Diphosphate + 1-(5-Phosphoribosyl)-ATP | cytosol | 2.4.2.17 | 931455.3.541_2.peg or 931455.3.542_2.peg | -
phosphoribosyl-ATP pyrophosphatase | Water + 1-(5-Phosphoribosyl)-ATP -> proton + Diphosphate + 1-(5-Phosphoribosyl)-AMP | cytosol | 3.6.1.31 | 931455.3.533_5_4.peg | -
phosphoribosyl-AMP cyclohydrolase | Water + 1-(5-Phosphoribosyl)-AMP -> 1-(5-Phosphoribosyl)-5-[(5-phosphoribosylamino)methylideneamino]imidazole-4-carboxamide | cytosol | 3.5.4.19 | 931455.3.533_5_4.peg | -
1-(5-phosphoribosyl)-5-[(5-phosphoribosylamino)methylideneamino)imidazole-4-carboxamide isomerase | 1-(5-Phosphoribosyl)-5-[(5-phosphoribosylamino)methylideneamino]imidazole-4-carboxamide <-> 5-[(5-phospho-1-deoxyribulos-1-ylamino)methylideneamino]-1-(5-phosphoribosyl)imidazole-4-carboxamide | cytosol | 5.3.1.16 | 931455.3.535_6.peg | -
Imidazole-glycerol-3-phosphate synthase | L-glutamine + 5-[(5-phospho-1-deoxyribulos-1-ylamino)methylideneamino]-1-(5-phosphoribosyl)imidazole-4-carboxamide -> 5-Amino-1-(5-Phospho-D-ribosyl)imidazole-4-carboxamide + D-erythro-1-(Imidazol-4-yl)glycerol 3-phosphate + L-glutamate + proton | cytosol | 2.4.2.- | 931455.3.536_7.peg | -
imidazoleglycerol-phosphate dehydratase | D-erythro-1-(Imidazol-4-yl)glycerol 3-phosphate -> Water + 3-(Imidazol-4-yl)-2-oxopropyl phosphate | cytosol | 4.2.1.19 | 931455.3.537_8.peg | -
Histidinol-phosphate aminotransferase (EC 2.6.1.9) | 2-Oxoglutarate + L-Histidinol phosphate <-> L-glutamate + 3-(Imidazol-4-yl)-2-oxopropyl phosphate | cytosol | 2.6.1.9 | DH43_RS06705 and DH43_RS09945 | -
histidinol-phosphatase | Water + L-Histidinol phosphate -> L-Histidinol + hydrogenphosphate | cytosol | 3.1.3.15 | - | -
histidinol dehydrogenase | Water + L-Histidinol + 2 Nicotinamide adenine dinucleotide -> 3 proton + L-histidine + 2 Nicotinamide adenine dinucleotide - reduced | cytosol | 1.1.1.23 | 931455.3.539_15.peg | -
Histidase | L-histidine -> Ammonium + Urocanate | cytosol | 4.3.1.3 | DH43_RS06915 | -
Urocanase | Water + Urocanate -> 4-Imidazolone-5-propanoate | cytosol | 4.2.1.49 | DH43_RS05035 | -
Imidazolonepropionase | 4-Imidazolone-5-propanoate + Water -> N-Formimidoyl-L-glutamate + proton | cytosol | 3.5.2.7 | DH43_RS05030 | -
formimidoylglutamase | N-Formimidoyl-L-glutamate + Water + proton -> Formamide + L-glutamate | cytosol | 3.5.3.8 | DH43_RS05050 | -
L-histidinol:NAD+ oxidoreductase | L-Histidinol + Nicotinamide adenine dinucleotide <-> proton + L-Histidinal + Nicotinamide adenine dinucleotide - reduced | cytosol | - | DH43_RS06710 | -
L-histidinal:NAD+ oxidoreductase | Water + L-Histidinal + Nicotinamide adenine dinucleotide -> 2 proton + L-histidine + Nicotinamide adenine dinucleotide - reduced | cytosol | - | DH43_RS06710 | -
Imidazole Acetaldeyde Dehydrogenase | Water + imidazole-4-acetaldehyde + Nicotinamide adenine dinucleotide -> 2 proton + imidazol-4-ylacetate + Nicotinamide adenine dinucleotide - reduced | cytosol | 1.2.1.3 | DH43_RS15700 or DH43_RS16690 | -
iad[c] amidohydrolase | Water + Indole-3-acetamide -> indole-3-acetate + Ammonium | cytosol | 3.5.1.4 | DH43_RS16240 | -